A KEGG organism pathway
Organism: Humulus lupulus (common hop) (Eukaryotes > Plants > Eudicots > Hemp family)
The steps and any description are KEGG's general ones. This genome's genes are matched to them by orthology.
Only part of this genome's gene assignments is listed here. (part 7 of 7)

Further reactions
Phosphatidylglycerophosphate <=> Phosphatidylglycerol. Phosphatidylglycerophosphate + H2O <=> Phosphatidylglycerol + Orthophosphate (R02029, EC 3.1.3.27). Catalysed by phosphatidylglycerophosphatase: 133817306.
CDP-diacylglycerol + Phosphatidylglycerol <=> Cardiolipin. Phosphatidylglycerol + CDP-diacylglycerol <=> Cardiolipin + CMP (R02030, EC 2.7.8.41). Catalysed by cardiolipin synthase (CMP-forming): 133795288.
D-Glucose 6-phosphate <=> 1D-myo-Inositol 3-phosphate (R07324, EC 5.5.1.4). Catalysed by myo-inositol-1-phosphate synthase: 133804624.
Lactosylceramide <=> Glucosylceramide. Lactosylceramide + H2O <=> Glucosylceramide + D-Galactose (R03355, EC 3.2.1.23). Catalysed by beta-galactosidase: 133798723; beta-galactosidase: 133794474.
Cys-Gly <=> Glycine + L-Cysteine. Cys-Gly + H2O <=> L-Cysteine + Glycine (R00899, EC 3.4.11.1, 3.4.11.2). Catalysed by leucyl aminopeptidase: 133782955; aminopeptidase N: 133778452.
R-S-Cysteinylglycine <=> S-Substituted L-cysteine. R-S-Cysteinylglycine + H2O <=> S-Substituted L-cysteine + Glycine (R04951, EC 3.4.11.1, 3.4.11.2). Catalysed by leucyl aminopeptidase: 133782955; aminopeptidase N: 133778452.
Glutathione disulfide <=> Glutathione. Hydrogen peroxide + 2 Glutathione <=> Glutathione disulfide + 2 H2O (R00274, EC 1.11.1.9). Catalysed by glutathione peroxidase: 133778402.
Glutathione disulfide <=> Glutathione. 2 Glutathione + ROOH <=> Glutathione disulfide + H2O + ROH (R12578, EC 1.11.1.27). Catalysed by peroxiredoxin 6: 133819999.
Dolichyl diphosphate <=> Dolichyl phosphate. Dolichyl diphosphate + H2O <=> Dolichyl phosphate + Orthophosphate (R01004, EC 3.6.1.43). Catalysed by dolichyldiphosphatase: 133797917.
Pyridoxal <=> Pyridoxal phosphate. Pyridoxal phosphate + H2O <=> Pyridoxal + Orthophosphate (R00173, EC 3.1.3.74). Catalysed by pyridoxal phosphate phosphatase PHOSPHO2: 133794440.
Formamide <=> Ammonia. Formamide + H2O <=> Formate + Ammonia (R00524, EC 3.5.1.49). Catalysed by formamidase: 133808083, 133812656.
Nitrile <=> Ammonia. Nitrile + 2 H2O <=> Carboxylate + Ammonia (R00540, EC 3.5.5.1). Catalysed by nitrilase: 133823828.
ITP <=> IDP. ITP + H2O <=> IDP + Orthophosphate (R00719, EC 3.6.1.5). Catalysed by apyrase: 133823049.
IDP <=> IMP. IDP + H2O <=> IMP + Orthophosphate (R00961, EC 3.6.1.5). Catalysed by apyrase: 133823049.
ITP <=> IMP. ITP + H2O <=> IMP + Diphosphate (R00720, EC 3.6.1.66). Catalysed by XTP/dITP diphosphohydrolase: 133819753.
Sucrose 6'-phosphate <=> UDP-glucose. UDP-glucose + D-Fructose 6-phosphate <=> UDP + Sucrose 6'-phosphate (R00766, EC 2.4.1.14). Catalysed by sucrose-phosphate synthase: 133819856, 133819864.
Dolichyl phosphate D-mannose <=> GDP-mannose + Dolichyl phosphate. GDP-mannose + Dolichyl phosphate <=> GDP + Dolichyl phosphate D-mannose (R01009, EC 2.4.1.83). Catalysed by dolichol phosphate-mannose biosynthesis regulatory protein: 133777809.
D-Ribose <=> D-Ribose 5-phosphate. ATP + D-Ribose <=> ADP + D-Ribose 5-phosphate (R01051, EC 2.7.1.15). Catalysed by ribokinase: 133794082.
ADP-ribose <=> D-Ribose 5-phosphate. ADP-ribose + H2O <=> AMP + D-Ribose 5-phosphate (R01054, EC 3.6.1.13, 3.6.1.53). Catalysed by manganese-dependent ADP-ribose/CDP-alcohol diphosphatase: 133830215.
L-Asparagine <=> 3-Cyano-L-alanine. L-Asparagine <=> 3-Cyano-L-alanine + H2O (R01267, EC 3.5.5.4, 4.2.1.65). Catalysed by beta-cyano-L-alanine hydratase/nitrilase: 133788936.
Nicotinamide-beta-riboside <=> Nicotinamide. Nicotinamide-beta-riboside + H2O <=> Nicotinamide + D-Ribose (R01273, EC 3.2.2.3). Catalysed by uridine nucleosidase: 133831322.
2-Oxosuccinamate <=> Oxaloacetate. 2-Oxosuccinamate + H2O <=> Oxaloacetate + Ammonia (R00348, EC 3.5.1.3). Catalysed by omega-amidase: 133803307.
Acyl-[acyl-carrier protein] <=> trans-2,3-Dehydroacyl-[acyl-carrier protein]. Acyl-[acyl-carrier protein] + NADP+ <=> trans-2,3-Dehydroacyl-[acyl-carrier protein] + NADPH + H+ (R01404, EC 1.3.1.-). Catalysed by mitochondrial enoyl-[acyl-carrier protein] reductase / trans-2-enoyl-CoA reductase: 133788482.
D-Xylose <=> D-Xylulose (R01432, EC 5.3.1.5). Catalysed by xylose isomerase: 133783078.
Deoxycytidine <=> dCMP. dCMP + H2O <=> Deoxycytidine + Orthophosphate (R01664, EC 3.1.3.5). Catalysed by 5'/3'-nucleotidase: 133819188.
Butanoic acid <=> Butanoyl-CoA. ATP + Butanoic acid + CoA <=> AMP + Diphosphate + Butanoyl-CoA (R01176, EC 6.2.1.2). Catalysed by acetate/butyrate---CoA ligase: 133819510.
Pyridoxal <=> Pyridoxine. Pyridoxine + NADP+ <=> Pyridoxal + NADPH + H+ (R01708, EC 1.1.1.65). Catalysed by pyridoxine 4-dehydrogenase: 133834414.
ADP-ribose <=> alpha-D-Ribose 1-phosphate. ADP-ribose + H2O <=> alpha-D-Ribose 1-phosphate + AMP (R01885, EC 3.6.1.21). Catalysed by ADP-sugar diphosphatase: 133792084.
Imidazole-4-acetaldehyde <=> Imidazole-4-acetate. Imidazole-4-acetaldehyde + NAD+ + H2O <=> Imidazole-4-acetate + NADH + H+ (R04065, EC 1.2.1.3). Catalysed by aldehyde dehydrogenase family 7 member A1: 133797293.
5alpha-Pregnane-3,20-dione <=> Progesterone. 5alpha-Pregnane-3,20-dione + NADP+ <=> Progesterone + NADPH + H+ (R02208, EC 1.3.1.22). Catalysed by 3-oxo-5-alpha-steroid 4-dehydrogenase 3 / polyprenol reductase: 133781849, 133816972.
Arachidonate <=> Phosphatidylcholine. Phosphatidylcholine + H2O <=> 1-Acyl-sn-glycero-3-phosphocholine + Arachidonate (R01317, EC 3.1.1.4). Catalysed by secretory phospholipase A2: 133799383; TAG lipase / steryl ester hydrolase / phospholipase A2 / LPA acyltransferase: 133831589.
Nicotinamide-beta-riboside <=> Nicotinamide D-ribonucleotide. Nicotinamide D-ribonucleotide + H2O <=> Nicotinamide-beta-riboside + Orthophosphate (R02323, EC 3.1.3.5, 3.1.3.-). Catalysed by 5'/3'-nucleotidase: 133819188; pyrimidine and pyridine-specific 5'-nucleotidase: 133791060.
Nicotinamide D-ribonucleotide <=> NAD+. NAD+ + H2O <=> AMP + Nicotinamide D-ribonucleotide (R00103, EC 3.6.1.22, 3.6.1.9). Catalysed by ectonucleotide pyrophosphatase/phosphodiesterase family member 1/3: 133797203; NAD+ diphosphatase: 133782663.
Nicotinamide D-ribonucleotide <=> NAD+. ATP + Nicotinamide D-ribonucleotide <=> Diphosphate + NAD+ (R00137, EC 2.7.7.1, 2.7.7.18). Catalysed by nicotinamide mononucleotide adenylyltransferase: 133783308.
Deoxycytidine <=> Deoxyuridine. Deoxycytidine + H2O <=> Deoxyuridine + Ammonia (R02485, EC 3.5.4.5). Catalysed by cytidine deaminase: 133797201.
Deoxyuridine <=> dUMP. ATP + Deoxyuridine <=> ADP + dUMP (R02099, EC 2.7.1.21). Catalysed by thymidine kinase: 133814626.
Deoxyuridine <=> dUMP. dUMP + H2O <=> Deoxyuridine + Orthophosphate (R02102, EC 3.1.3.5). Catalysed by 5'/3'-nucleotidase: 133819188.
Cinnamoyl-CoA <=> trans-Cinnamate. ATP + trans-Cinnamate + CoA <=> AMP + Diphosphate + Cinnamoyl-CoA (R02255, EC 6.2.1.12). Catalysed by 4-coumarate--CoA ligase: 133788656, 133822392, 133831153.
Prostaglandin E2 <=> Prostaglandin H2. Prostaglandin H2 <=> Prostaglandin E2 (R02265, EC 5.3.99.3). Catalysed by microsomal prostaglandin-E synthase 2: 133831671.
N-Trimethyl-2-aminoethylphosphonate <=> CMP-N-trimethyl-2-aminoethylphosphonate. CTP + N-Trimethyl-2-aminoethylphosphonate <=> Diphosphate + CMP-N-trimethyl-2-aminoethylphosphonate (R02590, EC 2.7.7.15). Catalysed by choline-phosphate cytidylyltransferase: 133818253.
beta-D-Fructose 2,6-bisphosphate <=> beta-D-Fructose 6-phosphate. beta-D-Fructose 2,6-bisphosphate + H2O <=> beta-D-Fructose 6-phosphate + Orthophosphate (R02731, EC 3.1.3.46). Catalysed by 6-phosphofructo-2-kinase / fructose-2,6-biphosphatase 3: 133792301.
2-Deoxy-D-ribose 5-phosphate <=> Deoxyribose. 2-Deoxy-D-ribose 5-phosphate + ADP <=> Deoxyribose + ATP (R02750, EC 2.7.1.15). Catalysed by ribokinase: 133794082.
3-Oxoacyl-[acyl-carrier protein] <=> (3R)-3-Hydroxyacyl-[acyl-carrier protein]. (3R)-3-Hydroxyacyl-[acyl-carrier protein] + NADP+ <=> 3-Oxoacyl-[acyl-carrier protein] + NADPH + H+ (R02767, EC 1.1.1.100). Catalysed by 3-oxoacyl-[acyl-carrier protein] reductase: 133822329.
UDPMurNAc(oyl-L-Ala-D-gamma-Glu-L-Lys-D-Ala-D-Ala) <=> MurAc(oyl-L-Ala-D-gamma-Glu-L-Lys-D-Ala-D-Ala)-diphospho-undecaprenol. UDPMurNAc(oyl-L-Ala-D-gamma-Glu-L-Lys-D-Ala-D-Ala) + di-trans,poly-cis-Undecaprenyl phosphate <=> UMP + MurAc(oyl-L-Ala-D-gamma-Glu-L-Lys-D-Ala-D-Ala)-diphospho-undecaprenol (R05629, EC 2.7.8.13). Catalysed by phospho-N-acetylmuramoyl-pentapeptide-transferase: 133800462.
MurAc(oyl-L-Ala-D-gamma-Glu-L-Lys-D-Ala-D-Ala)-diphospho-undecaprenol <=> Undecaprenyl-diphospho-N-acetylmuramoyl-(N-acetylglucosamine)-L-alanyl-gamma-D-glutamyl-L-lysyl-D-alanyl-D-alanine. MurAc(oyl-L-Ala-D-gamma-Glu-L-Lys-D-Ala-D-Ala)-diphospho-undecaprenol + UDP-N-acetyl-alpha-D-glucosamine <=> Undecaprenyl-diphospho-N-acetylmuramoyl-(N-acetylglucosamine)-L-alanyl-gamma-D-glutamyl-L-lysyl-D-alanyl-D-alanine + UDP (R05662, EC 2.4.1.227). Catalysed by UDP-N-acetylglucosamine--N-acetylmuramyl-(pentapeptide) pyrophosphoryl-undecaprenol N-acetylglucosamine transferase: 133830919.
XTP <=> Xanthosine 5'-phosphate. XTP + H2O <=> Xanthosine 5'-phosphate + Diphosphate (R02720, EC 3.6.1.66). Catalysed by XTP/dITP diphosphohydrolase: 133819753.
Pantetheine <=> Pantetheine 4'-phosphate. ATP + Pantetheine <=> ADP + Pantetheine 4'-phosphate (R02971, EC 2.7.1.33). Catalysed by type II pantothenate kinase: 133822110.
4-Trimethylammoniobutanal <=> 4-Trimethylammoniobutanoate. 4-Trimethylammoniobutanal + NAD+ + H2O <=> 4-Trimethylammoniobutanoate + NADH + H+ (R03283, EC 1.2.1.3). Catalysed by aldehyde dehydrogenase family 7 member A1: 133797293.
2-Hydroxyglutarate <=> 2-Oxoglutarate. 2-Hydroxyglutarate + FAD <=> 2-Oxoglutarate + FADH2 (R03534, EC 1.1.99.2). Catalysed by 2-hydroxyglutarate dehydrogenase: 133782014.
3'-AMP <=> Adenosine. 3'-AMP + H2O <=> Adenosine + Orthophosphate (R01562, EC 3.1.3.6). Catalysed by 5'/3'-nucleotidase: 133819188.
3'-UMP <=> Uridine. 3'-UMP + H2O <=> Uridine + Orthophosphate (R01877, EC 3.1.3.6). Catalysed by 5'/3'-nucleotidase: 133819188.
Cyanate <=> Carbamate. Cyanate + H+ + HCO3- <=> CO2 + Carbamate (R03546, EC 4.2.1.104). Catalysed by cyanate lyase: 133819642.
Carbamate <=> Carbamoyl phosphate. ATP + Carbamate <=> ADP + Carbamoyl phosphate (R01395, EC 6.3.5.5). Catalysed by carbamoyl-phosphate synthase large subunit: 133788508; carbamoyl-phosphate synthase small subunit: 133810820.
(9Z,11E)-(13S)-13-Hydroperoxyoctadeca-9,11-dienoic acid <=> Linoleate. Linoleate + Oxygen <=> (9Z,11E)-(13S)-13-Hydroperoxyoctadeca-9,11-dienoic acid (R03626, EC 1.13.11.12). Catalysed by lipoxygenase: 133790356, 133790357, 133794553.
Linoleate <=> Phosphatidylcholine. Phosphatidylcholine + H2O <=> 1-Acyl-sn-glycero-3-phosphocholine + Linoleate (R07064, EC 3.1.1.4). Catalysed by secretory phospholipase A2: 133799383; TAG lipase / steryl ester hydrolase / phospholipase A2 / LPA acyltransferase: 133831589.
Glutaminyl-tRNA <=> L-Glutamine. ATP + L-Glutamine + tRNA(Gln) <=> AMP + Diphosphate + Glutaminyl-tRNA (R03652, EC 6.1.1.18). Catalysed by glutaminyl-tRNA synthetase: 133796499.
Aminoacetone <=> Methylglyoxal. Aminoacetone + H2O + Oxygen <=> Methylglyoxal + Ammonia + Hydrogen peroxide (R02529, EC 1.4.3.21). Catalysed by primary-amine oxidase: 133830248.
Tryparedoxin <=> Tryparedoxin disulfide. 2'-Deoxyribonucleoside diphosphate + Tryparedoxin disulfide + H2O <=> Ribonucleoside diphosphate + Tryparedoxin (R08363, EC 1.17.4.1). Catalysed by ribonucleoside-diphosphate reductase subunit M1: 133803236.
Protein lysine <=> Protein N6-methyl-L-lysine. Protein lysine + S-Adenosyl-L-methionine <=> Protein N6-methyl-L-lysine + S-Adenosyl-L-homocysteine (R03875, EC 2.1.1.354, 2.1.1.355, 2.1.1.356, 2.1.1.368, 2.1.1.60). Catalysed by [histone H3]-lysine9 N-trimethyltransferase EHMT: 133816973; [histone H3]-lysine27 N-trimethyltransferase EZH2: 133790064; calmodulin-lysine N-methyltransferase: 133812782; [histone H3]-lysine4 N-trimethyltransferase ATXR3: 133817629; [histone H3]-lysine9 N-dimethyltransferase: 133824863.
Protein N6-methyl-L-lysine <=> Protein N6,N6-dimethyl-L-lysine. S-Adenosyl-L-methionine + Protein N6-methyl-L-lysine <=> S-Adenosyl-L-homocysteine + Protein N6,N6-dimethyl-L-lysine (R04866, EC 2.1.1.354, 2.1.1.355, 2.1.1.356, 2.1.1.368, 2.1.1.60). Catalysed by [histone H3]-lysine9 N-trimethyltransferase EHMT: 133816973; [histone H3]-lysine27 N-trimethyltransferase EZH2: 133790064; calmodulin-lysine N-methyltransferase: 133812782; [histone H3]-lysine4 N-trimethyltransferase ATXR3: 133817629; [histone H3]-lysine9 N-dimethyltransferase: 133824863.
Protein N6,N6-dimethyl-L-lysine <=> Protein N6,N6,N6-trimethyl-L-lysine. S-Adenosyl-L-methionine + Protein N6,N6-dimethyl-L-lysine <=> S-Adenosyl-L-homocysteine + Protein N6,N6,N6-trimethyl-L-lysine (R04867, EC 2.1.1.354, 2.1.1.355, 2.1.1.356, 2.1.1.60). Catalysed by [histone H3]-lysine9 N-trimethyltransferase EHMT: 133816973; [histone H3]-lysine27 N-trimethyltransferase EZH2: 133790064; calmodulin-lysine N-methyltransferase: 133812782; [histone H3]-lysine4 N-trimethyltransferase ATXR3: 133817629.
Glutaminyl-tRNA <=> L-Glutamyl-tRNA(Gln). Glutaminyl-tRNA + L-Glutamate + Orthophosphate + ADP <=> L-Glutamyl-tRNA(Gln) + L-Glutamine + ATP + H2O (R03905, EC 6.3.5.7). Catalysed by aspartyl-tRNA(Asn)/glutamyl-tRNA(Gln) amidotransferase subunit B: 133819683; aspartyl-tRNA(Asn)/glutamyl-tRNA(Gln) amidotransferase subunit C: 133789002.
1,4-beta-D-Xylan <=> UDP-D-xylose. UDP-D-xylose + 1,4-beta-D-Xylan <=> UDP + 1,4-beta-D-Xylan (R03928, EC 2.4.2.24). Catalysed by 1,4-beta-D-xylan synthase: 133789706.
3'-CMP <=> Cytidine. 3'-CMP + H2O <=> Cytidine + Orthophosphate (R02370, EC 3.1.3.6). Catalysed by 5'/3'-nucleotidase: 133819188.
3-Hydroxyisovaleryl-CoA <=> 3-Methylcrotonyl-CoA. 3-Hydroxyisovaleryl-CoA <=> 3-Methylcrotonyl-CoA + H2O (R04137, EC 4.2.1.17). Catalysed by enoyl-CoA hydratase: 133819548.
(2S,3S)-3-Hydroxy-2-methylbutanoyl-CoA <=> 2-Methylbut-2-enoyl-CoA. (2S,3S)-3-Hydroxy-2-methylbutanoyl-CoA <=> 2-Methylbut-2-enoyl-CoA + H2O (R04204, EC 4.2.1.17). Catalysed by enoyl-CoA hydratase: 133819548.
2-Methylbut-2-enoyl-CoA <=> (S)-2-Methylbutanoyl-CoA. (S)-2-Methylbutanoyl-CoA + Acceptor <=> 2-Methylbut-2-enoyl-CoA + Reduced acceptor (R03172, EC 1.3.8.7). Catalysed by acyl-CoA dehydrogenase: 133819507.
CMP-2-aminoethylphosphonate <=> Diacylglyceryl-2-aminoethylphosphonate. CMP-2-aminoethylphosphonate + 1,2-Diacyl-sn-glycerol <=> CMP + Diacylglyceryl-2-aminoethylphosphonate (R04920, EC 2.7.8.1). Catalysed by ethanolaminephosphotransferase: 133781943.
O-1-Alk-1-enyl-2-acyl-sn-glycero-3-phosphoethanolamine <=> 1-Alkenyl-2-acylglycerol. O-1-Alk-1-enyl-2-acyl-sn-glycero-3-phosphoethanolamine + CMP <=> 1-Alkenyl-2-acylglycerol + CDP-ethanolamine (R07384, EC 2.7.8.1). Catalysed by ethanolaminephosphotransferase: 133781943.
O-1-Alk-1-enyl-2-acyl-sn-glycero-3-phosphoethanolamine <=> 2-Acyl-1-(1-alkenyl)-sn-glycero-3-phosphate. O-1-Alk-1-enyl-2-acyl-sn-glycero-3-phosphoethanolamine + H2O <=> 2-Acyl-1-(1-alkenyl)-sn-glycero-3-phosphate + Ethanolamine (R07385, EC 3.1.4.4). Catalysed by phospholipase D3/4: 133804128.
Phosphatidylinositol-3,4,5-trisphosphate <=> 1-Phosphatidyl-D-myo-inositol 4,5-bisphosphate. Phosphatidylinositol-3,4,5-trisphosphate + H2O <=> 1-Phosphatidyl-D-myo-inositol 4,5-bisphosphate + Orthophosphate (R04513, EC 3.1.3.67). Catalysed by phosphatidylinositol-3,4,5-trisphosphate 3-phosphatase and dual-specificity protein phosphatase PTEN: 133796925.
D-Galactosyl-N-acetyl-D-galactosaminyl-(N-acetylneuraminyl)-D-galactosyl-D-glucosylceramide <=> N-Acetyl-D-galactosaminyl-(N-acetylneuraminyl)-D-galactosyl-D-glucosylceramide. D-Galactosyl-N-acetyl-D-galactosaminyl-(N-acetylneuraminyl)-D-galactosyl-D-glucosylceramide + H2O <=> N-Acetyl-D-galactosaminyl-(N-acetylneuraminyl)-D-galactosyl-D-glucosylceramide + D-Galactose (R04633, EC 3.2.1.23). Catalysed by beta-galactosidase: 133794474.
5-Hydroxyindoleacetaldehyde <=> 5-Hydroxyindoleacetate. 5-Hydroxyindoleacetaldehyde + NAD+ + H2O <=> 5-Hydroxyindoleacetate + H+ + NADH (R04903, EC 1.2.1.3). Catalysed by aldehyde dehydrogenase family 7 member A1: 133797293.
5-Hydroxykynurenamine <=> 5-Hydroxykynurenine. 5-Hydroxykynurenamine + CO2 <=> 5-Hydroxykynurenine (R04909, EC 4.1.1.28). Catalysed by aromatic-L-amino-acid/L-tryptophan decarboxylase: 133799465, 133802563.
L-Selenocystathionine <=> Selenohomocysteine. L-Selenocystathionine + H2O <=> Selenohomocysteine + Ammonia + Pyruvate (R04941, EC 4.4.1.13). Catalysed by cysteine-S-conjugate beta-lyase: 133823344.
L-Selenomethionine <=> Se-Methylselenomethionine. S-Adenosyl-L-methionine + L-Selenomethionine <=> S-Adenosyl-L-homocysteine + Se-Methylselenomethionine (R04772, EC 2.1.1.12). Catalysed by methionine S-methyltransferase: 133801203.
GA1 <=> GA2. GA1 + H2O <=> GA2 + D-Galactose (R05112, EC 3.2.1.23). Catalysed by beta-galactosidase: 133794474.
Guanosine 3'-phosphate <=> Guanosine. Guanosine 3'-phosphate + H2O <=> Guanosine + Orthophosphate (R02148, EC 3.1.3.6). Catalysed by 5'/3'-nucleotidase: 133819188.
1-Phosphatidyl-1D-myo-inositol 3,5-bisphosphate <=> 1-Phosphatidyl-1D-myo-inositol 3-phosphate. ATP + 1-Phosphatidyl-1D-myo-inositol 3-phosphate <=> ADP + 1-Phosphatidyl-1D-myo-inositol 3,5-bisphosphate (R05802, EC 2.7.1.150). Catalysed by 1-phosphatidylinositol-3-phosphate 5-kinase: 133797360.
L-Allothreonine <=> Glycine. L-Allothreonine <=> Glycine + Acetaldehyde (R06171, EC 4.1.2.48). Catalysed by threonine aldolase: 133790682.
Kaempferol <=> Quercetin. Kaempferol + [Reduced NADPH---hemoprotein reductase] + Oxygen <=> Quercetin + [Oxidized NADPH---hemoprotein reductase] + H2O (R06538, EC 1.14.14.82). Catalysed by flavonoid 3'-monooxygenase: 133830673.
(-)-Epicatechin <=> Cyanidin. (-)-Epicatechin + 2 NADP+ <=> Cyanidin + 2 NADPH + H+ (R06542, EC 1.3.1.77). Catalysed by anthocyanidin reductase: 133794254.
Cyanidin <=> Leucocyanidin. Cyanidin + Succinate + CO2 + 2 H2O <=> Leucocyanidin + 2-Oxoglutarate + Oxygen + H+ (R05036, EC 1.14.20.4). Catalysed by anthocyanidin synthase: 133778297.
Leucocyanidin <=> Taxifolin. Leucocyanidin + 2-Oxoglutarate + Oxygen <=> Taxifolin + Succinate + CO2 + H2O (R05723, EC 1.14.20.4). Catalysed by anthocyanidin synthase: 133778297.
1-(1-Alkenyl)-sn-glycero-3-phosphoethanolamine <=> O-1-Alk-1-enyl-2-acyl-sn-glycero-3-phosphoethanolamine. O-1-Alk-1-enyl-2-acyl-sn-glycero-3-phosphoethanolamine + H2O <=> 1-(1-Alkenyl)-sn-glycero-3-phosphoethanolamine + Carboxylate (R07379, EC 3.1.1.4). Catalysed by secretory phospholipase A2: 133799383; TAG lipase / steryl ester hydrolase / phospholipase A2 / LPA acyltransferase: 133831589.
Teasterone <=> Cathasterone. Cathasterone + Oxygen + Reduced acceptor <=> Teasterone + H2O + Acceptor (R07431, EC 1.14.-.-). Catalysed by 3-epi-6-deoxocathasterone 23-monooxygenase: 133812706; 3-epi-6-deoxocathasterone 23-monooxygenase: 133794456.
Cathasterone <=> 6-Oxocampestanol. 6-Oxocampestanol + Oxygen + NADPH <=> Cathasterone + NADP+ + H2O (R07430, EC 1.14.13.-). Catalysed by steroid 22S-hydroxylase: 133812616.
Campestanol <=> 6-Deoxocathasterone. Campestanol + Oxygen + [Reduced NADPH---hemoprotein reductase] <=> 6-Deoxocathasterone + [Oxidized NADPH---hemoprotein reductase] + H2O (R07454, EC 1.14.14.178). Catalysed by steroid 22S-hydroxylase: 133812616.
9-cis-Retinol <=> 9-cis-Retinal. 9-cis-Retinol + NADP+ <=> 9-cis-Retinal + NADPH + H+ (R08383, EC 1.1.1.-). Catalysed by dehydrogenase/reductase SDR family member 4: 133794841; retinol dehydrogenase 12: 133801475.
N-Acetyl-D-galactosamine <=> N-Acetyl-alpha-D-galactosamine 1-phosphate. N-Acetyl-D-galactosamine + ATP <=> N-Acetyl-alpha-D-galactosamine 1-phosphate + ADP (R08967, EC 2.7.1.157). Catalysed by N-acetylgalactosamine kinase: 133819567.
Chlorophyll b <=> Chlorophyllide b. Chlorophyllide b + Phytyl diphosphate <=> Chlorophyll b + Diphosphate (R09067, EC 2.5.1.62). Catalysed by chlorophyll/bacteriochlorophyll a synthase: 133800987.
Chlorophyll b <=> Chlorophyllide b. Chlorophyll b + H2O <=> Chlorophyllide b + Phytol (R09068, EC 3.1.1.14). Catalysed by chlorophyllase: 133819136.
7(1)-Hydroxychlorophyll a <=> Chlorophyll a. 7(1)-Hydroxychlorophyll a + 2 Reduced ferredoxin + 2 H+ <=> Chlorophyll a + 2 Oxidized ferredoxin + H2O (R09071, EC 1.17.7.2). Catalysed by 7-hydroxymethyl chlorophyll a reductase: 133819711.
Links Long-chain acyl-CoA and CoA. Long-chain acyl-CoA + H2O <=> Long-chain fatty acid + CoA (R09450, EC 3.1.2.2). Catalysed by acyl-coenzyme A thioesterase 1/2/4: 133796708.
Very-long-chain (3R)-3-hydroxyacyl-CoA <=> Very-long-chain trans-2,3-dehydroacyl-CoA. Very-long-chain (3R)-3-hydroxyacyl-CoA <=> Very-long-chain trans-2,3-dehydroacyl-CoA + H2O (R10827, EC 4.2.1.134). Catalysed by very-long-chain (3R)-3-hydroxyacyl-CoA dehydratase: 133806234.
1-Phosphatidyl-1D-myo-inositol 3,5-bisphosphate <=> 1-Phosphatidyl-1D-myo-inositol 5-phosphate. 1-Phosphatidyl-1D-myo-inositol 3,5-bisphosphate + H2O <=> 1-Phosphatidyl-1D-myo-inositol 5-phosphate + Orthophosphate (R10928, EC 3.1.3.95). Catalysed by myotubularin-related protein 1/2: 133797833.
(S)-2-Aminobutanoate <=> 2-Oxobutanoate. (S)-2-Aminobutanoate + 2-Oxoglutarate <=> 2-Oxobutanoate + L-Glutamate (R10991, EC 2.6.1.42). Catalysed by branched-chain amino acid aminotransferase: 133817448.
(S)-2-Aminobutanoate <=> gamma-L-Glutamyl-L-2-aminobutyrate. ATP + L-Glutamate + (S)-2-Aminobutanoate <=> ADP + Orthophosphate + gamma-L-Glutamyl-L-2-aminobutyrate (R10993, EC 6.3.2.2). Catalysed by glutamate---cysteine ligase: 133778410.
gamma-L-Glutamyl-L-2-aminobutyrate <=> Ophthalmate. ATP + gamma-L-Glutamyl-L-2-aminobutyrate + Glycine <=> ADP + Orthophosphate + Ophthalmate (R10994, EC 6.3.2.3). Catalysed by glutathione synthase: 133790865.
Polyprenol <=> Dolichol. Dolichol + NADP+ <=> Polyprenol + NADPH + H+ (R12299, EC 1.3.1.94). Catalysed by 3-oxo-5-alpha-steroid 4-dehydrogenase 3 / polyprenol reductase: 133781849, 133816972.
Dolichol <=> Dolichyl phosphate. CTP + Dolichol <=> CDP + Dolichyl phosphate (R01018, EC 2.7.1.108). Catalysed by dolichol kinase: 133788665.
Dolichal <=> ditrans,polycis-Polyprenal. Dolichal + NADP+ <=> ditrans,polycis-Polyprenal + NADPH + H+ (R13444, EC 1.3.1.94). Catalysed by 3-oxo-5-alpha-steroid 4-dehydrogenase 3 / polyprenol reductase: 133781849, 133816972.
C22972 <=> C22966 + Hexadecanoic acid. C22972 + H2O <=> C22966 + Hexadecanoic acid (R12687, EC 3.-.-.-). Catalysed by GPI inositol-deacylase: 133817145.
C22966 <=> C22967. C22966 + H2O <=> C22967 + Unsaturated fatty acid (R13395, EC 3.1.1.-). Catalysed by post-GPI attachment to proteins factor 3: 133829966.
Acyl-[acyl-carrier protein] + Malonyl-[acyl-carrier protein] <=> 3-Oxoacyl-[acyl-carrier protein] + CO2 + Acyl-carrier protein (R02768, EC 2.3.1.179). Catalysed by 3-oxoacyl-[acyl-carrier-protein] synthase II: 133802601, 133818436.

Other genes on the map
133834224: ubiquinol-cytochrome c reductase iron-sulfur subunit [K00411; EC 7.1.1.8]
133817124: ubiquinol-cytochrome c reductase cytochrome c1 subunit [K00413]
133782052: ubiquinol-cytochrome c reductase subunit 6 [K00416]
133831350: ubiquinol-cytochrome c reductase subunit 9 [K00419]
133823101: F-type H+/Na+-transporting ATPase subunit alpha [K02111; EC 7.1.2.2, 7.2.2.1]
133804536: F-type H+-transporting ATPase subunit a [K02126]
133821840: F-type H+-transporting ATPase subunit beta [K02133; EC 7.1.2.2]
133798508: F-type H+-transporting ATPase subunit delta [K02134]
133782056: F-type H+-transporting ATPase subunit epsilon [K02135]
133830687: F-type H+-transporting ATPase subunit gamma [K02136]
133802248: ATP synthase subunit d, mitochondrial-like [K02138]
133802596: ATP synthase subunit d, mitochondrial [K02138]
133834203: V-type H+-transporting ATPase subunit H [K02144]
133822518: V-type H+-transporting ATPase subunit A [K02145; EC 7.1.2.2]
133782064: V-type H+-transporting ATPase subunit d [K02146]
133787782: V-type H+-transporting ATPase subunit B [K02147]
133816991: V-type H+-transporting ATPase subunit C [K02148]
133817323: V-type H+-transporting ATPase subunit D [K02149]
133778548: V-type H+-transporting ATPase subunit E [K02150]
133790742: V-type proton ATPase subunit F-like [K02151]
133824443: V-type proton ATPase subunit e1-like [K02153]
133805338: V-type proton ATPase 16 kDa proteolipid subunit [K02155]
133800564: cytochrome c oxidase assembly protein subunit 11 [K02258]
133796786: cytochrome c oxidase assembly protein subunit 17 [K02260]
133818116: cytochrome c oxidase subunit 3 [K02262]
133796343: cytochrome c oxidase subunit 5b [K02265]
133807130: cytochrome c oxidase subunit 6a [K02266]
133819202: photosystem I subunit II [K02692]
133783683: photosystem I subunit IV [K02693]
133800608: photosystem I subunit III [K02694]
133795840: photosystem I subunit VI [K02695]
133800748: photosystem I subunit X [K02698]
133802203: photosystem I subunit PsaN [K02701]
133785615: photosystem II PsbW protein [K02721]
133822264: photosystem II PsbY protein [K02723]
133796813: photosystem II 10kDa protein [K03541]
133807158: photosystem II 22kDa protein [K03542]
133803420: V-type H+-transporting ATPase 21kDa proteolipid subunit [K03661]
133807518: NADH dehydrogenase (ubiquinone) Fe-S protein 4 [K03937]
133795320: NADH dehydrogenase (ubiquinone) Fe-S protein 5 [K03938]
133834227: NADH dehydrogenase (ubiquinone) Fe-S protein 6 [K03939]
133777442: NADH dehydrogenase (ubiquinone) 1 alpha subcomplex subunit 1 [K03945]
133802561: NADH dehydrogenase (ubiquinone) 1 alpha subcomplex subunit 2 [K03946]
133834652: NADH dehydrogenase (ubiquinone) 1 alpha subcomplex subunit 5 [K03949]
133798693: NADH dehydrogenase (ubiquinone) 1 alpha subcomplex subunit 6 [K03950]
133788905: NADH dehydrogenase (ubiquinone) 1 alpha subcomplex subunit 8 [K03952]
133784122: NADH dehydrogenase (ubiquinone) 1 alpha subcomplex subunit 9 [K03953]
133803640: acyl carrier protein 1, mitochondrial [K03955]
133824278: NADH dehydrogenase (ubiquinone) 1 beta subcomplex subunit 7 [K03963]
133781832: NADH dehydrogenase (ubiquinone) 1 beta subcomplex subunit 9 [K03965]
133831739: NADH dehydrogenase (ubiquinone) 1 beta subcomplex subunit 10 [K03966]
133818210: GPI-anchor transamidase subunit GAA1 [K05289]
133790706: GPI-anchor transamidase subunit K [K05290]
133782734: GPI-anchor transamidase subunit S [K05291]
133782765: GPI-anchor transamidase subunit T [K05292]
133778337: GPI-anchor transamidase subunit U [K05293]
133803499: cytochrome c [K08738]
133798669: cytochrome c6 [K08906]
133818303: light-harvesting complex I chlorophyll a/b binding protein 3 [K08909]
133792622: uncharacterized protein LOC133792622 [K08911]
133782476: light-harvesting complex II chlorophyll a/b binding protein 2 [K08913]
133782612: light-harvesting complex II chlorophyll a/b binding protein 3 [K08914]
133777493: light-harvesting complex II chlorophyll a/b binding protein 5 [K08916]
133782048: light-harvesting complex II chlorophyll a/b binding protein 6 [K08917]
133798760: NADH dehydrogenase (ubiquinone) 1 alpha subcomplex subunit 12 [K11352]
133819726: NADH dehydrogenase (ubiquinone) 1 alpha subcomplex subunit 13 [K11353]
133803295: light-harvesting complex II chlorophyll a/b binding protein 7 [K14172]
133822801: probable isoprenylcysteine alpha-carbonyl methylesterase ICMEL1 [K15889; EC 3.1.1.-]
133783109: uncharacterized protein LOC133783109 [K23977; EC 2.6.1.117]
133803110: uncharacterized protein LOC133803110 isoform X1 [K23977; EC 2.6.1.117]
133797552: membrane-bound O-acyltransferase GUP1_2 [K25162]

This pathway is Metabolic pathways - Humulus lupulus (common hop).
KEGG pathway hlp01100

Modules complete in this genome
Lysine biosynthesis, DAP aminotransferase pathway, aspartate => lysine (M00527)
Jasmonic acid biosynthesis (M00113)
Valine/isoleucine biosynthesis, pyruvate => valine / 2-oxobutanoate => isoleucine (M00019)
Cysteine biosynthesis, serine => cysteine (M00021)
Shikimate pathway, phosphoenolpyruvate + erythrose-4P => chorismate (M00022)
Tryptophan biosynthesis, chorismate => tryptophan (M00023)
Ethylene biosynthesis, methionine => ethylene (M00368)
C10-C20 isoprenoid biosynthesis, plants (M00366)
Histidine biosynthesis, PRPP => histidine (M00026)
Ornithine biosynthesis, glutamate => ornithine (M00028)
Pyrimidine degradation, uracil => beta-alanine, thymine => 3-aminoisobutanoate (M00046)
De novo purine biosynthesis, PRPP + glutamine => IMP (M00048)
Adenine ribonucleotide biosynthesis, IMP => ADP,ATP (M00049)
Polyamine biosynthesis, arginine => ornithine => putrescine (M00134)
Leucine degradation, leucine => acetoacetate + acetyl-CoA (M00036)
beta-Oxidation, acyl-CoA synthesis (M00086)
Flavanone biosynthesis, phenylalanine => naringenin (M00137)
Flavonoid biosynthesis, naringenin => pelargonidin (M00138)
N-glycan precursor biosynthesis (M00055)
Monolignol biosynthesis, phenylalanine/tyrosine => monolignol (M00039)
Citrate cycle, first carbon oxidation, oxaloacetate => 2-oxoglutarate (M00010)
Glyoxylate cycle (M00012)
Glycolysis, core module involving three-carbon compounds (M00002)
Gluconeogenesis, oxaloacetate => fructose-6P (M00003)
PRPP biosynthesis, ribose-5P => PRPP (M00005)
Glycolysis (Embden-Meyerhof pathway), glucose => pyruvate (M00001)
Glutathione biosynthesis, glutamate => glutathione (M00118)
Pentose phosphate pathway, non-oxidative phase, fructose-6P => ribose-5P (M00007)
Coenzyme A biosynthesis, pantothenate => CoA (M00120)
Heme biosynthesis, plants and bacteria, glutamate => heme (M00121)
Biotin biosynthesis, pimeloyl-ACP/CoA => biotin (M00123)
C5 isoprenoid biosynthesis, mevalonate pathway (M00095)
C5 isoprenoid biosynthesis, non-mevalonate pathway (M00096)
Sphingosine biosynthesis (M00099)
Sphingosine degradation (M00100)
C4-dicarboxylic acid cycle, NAD - malic enzyme type (M00171)
C4-dicarboxylic acid cycle, NADP - malic enzyme type (M00172)
UDP-Glc biosynthesis, Glc => UDP-Glc (M00549)
Betaine biosynthesis, choline => betaine (M00555)
N-glycosylation by oligosaccharyltransferase (M00072)
N-glycan precursor trimming (M00073)
Isoleucine biosynthesis, threonine => 2-oxobutanoate => isoleucine (M00570)
Leucine biosynthesis, 2-oxoisovalerate => 2-oxoisocaproate (M00432)
Fatty acid biosynthesis, elongation (M00083)
beta-Oxidation (M00087)
Triacylglycerol biosynthesis (M00089)
Phosphatidylethanolamine (PE) biosynthesis, ethanolamine => PE (M00092)
Ceramide biosynthesis (M00094)
Glycogen biosynthesis, glucose-1P => glycogen/starch (M00854)
Lipoic acid biosynthesis, plants and bacteria, octanoyl-ACP => dihydrolipoyl-E2/H (M00881)
Lipoic acid biosynthesis, eukaryotes, octanoyl-ACP => dihydrolipoyl-H (M00882)
Molybdenum cofactor biosynthesis, GTP => molybdenum cofactor (M00880)
UDP-GlcNAc biosynthesis, eukaryotes, Fru-6P => UDP-GlcNAc (M00892)
Pyrimidine deoxyribonucleotide biosynthesis, UDP => dTTP (M00938)
Gibberellin A12 biosynthesis, plants, GAPP => GA12 (M00927)
Phytosterol biosynthesis, squalene 2,3-epoxide => campesterol/sitosterol (M00917)
Phylloquinone biosynthesis, chorismate (+ phytyl-PP) => phylloquinol (M00932)
Thiamine biosynthesis, plants, AIR (+ NAD+) => TMP/thiamine/TPP (M00897)
Thiamine salvage pathway, HMP/HET => TMP (M00899)
UDP-L-Ara biosynthesis, L-Ala => UDP-L-Ala (M00998)
GDP-L-Fuc biosynthesis, GDP-Man => GDP-L-Fuc (M01016)
Lutein biosynthesis, plants, lycopene => lutein (M01040)
Sulfoquinovosyldiacylglycerol (SQDG) biosynthesis, glucose-1P => SQDG (M01048)
UDP-GlcA biosynthesis, myo-inositol => GlcA => UDP-GlcA (M00994)
UDP-GlcNAc biosynthesis, GlcNAc => UDP-GlcNAc (M01003)
GDP-Man biosynthesis, Man => GDP-Man (M01015)
Assimilatory sulfate reduction, plants, sulfate => H2S (M00987)
Zeaxanthin biosynthesis, lycopene => beta-carotene => zeaxanthin (M01045)
GDP-L-Fuc biosynthesis, L-Fuc => GDP-L-Fuc (M01001)
GDP-Man biosynthesis, Fru-6P => GDP-Man (M01000)
